KBase model GCF_001457455.1: Exchange and demand reactions
Organism: Corynebacterium diphtheriae
88 reactions.

Boundary reactions, extracellular space, leaves the system: Gly-Gln; L-Serine; Amylotriose; BET; Gly-Cys; D-Mannitol; D-mannose-6-phosphate; L-methionine R-oxide; Gly-Met; Maltohexaose; gly-asp-L; N-Acetyl-D-glucosamine; L-Alanine; Gly-Phe; Ornithine; Glycerol-3-phosphate; Thiamin; D-Methionine; Sorbitol; Hg2+; Sucrose; Maltose; Ala-His; Uracil; Ursin; Cys-Gly; L-Glutamine; L-Valine; Ala-Gln; Cd2+; BIOT; L-alanylglycine; Ala-Leu; L-Methionine S-oxide; L-Glutamate; GLUM; Pb; L-Methionine; CO2; L-Arginine; Gly-Tyr; ala-L-asp-L; Gly-Leu; ala-L-glu-L; gly-glu-L; met-L-ala-L; L-Leucine; L-Fucose 1-phosphate; 4-Hydroxy-benzylalcohol; gly-pro-L; Glycerol; PPi; TRHL; L-Proline; Salicin; L-Isoleucine; Dulcose; D-Mannose; L-Lactate; XAN; HYXN; Choline; ala-L-Thr-L; Fe(III)dicitrate; gly-asn-L; Citrate; D-glucose-6-phosphate; D-Fructose.

Boundary reactions, extracellular space, both ways: Ca2+; O2; H+; Sulfate; Cl-; Mn2+; fe3; K+; Co2+; Phosphate; Cu2+; Zn2+; Mg; D-Glucose; NH3; Na+; H2O.

Boundary reactions, cytosol, leaves the system: Biomass; glycogen(n-1); S-Adenosyl-4-methylthio-2-oxobutanoate.